237258.0 (lanl/friendlyNets): 6-hydroxymethyl-dihydropterin diphosphate biosynthesis II (Methanocaldococcus)
Organism: Cloacibacterium normanense
3 reactions.
The model file names no subsystems; reactions are grouped by the subsystem or pathway that their identifiers have in BiGG, VMH, KEGG or MetaCyc, so a group may be only a fragment of its pathway.

1. GTP cyclohydrolase IV (rxn20834_c0), EC 3.5.4.39
   H2O + GTP -> PPi + Formate + 2 H+ + (4R)-4-[(S)-(2-amino-4-oxo-3,4,7,8-tetrahydropteridin-6-yl)(hydroxy)methyl]-1,3,2-dioxaphospholan-2-olate 2-oxide  (cytosol)

2. 7,8-dihydroneopterin 2',3'-cyclic phosphate 2'-phosphodiesterase (rxn22816_c0)
   (4R)-4-[(S)-(2-amino-4-oxo-3,4,7,8-tetrahydropteridin-6-yl)(hydroxy)methyl]-1,3,2-dioxaphospholan-2-olate 2-oxide + H2O -> (1S,2R)-1-(2-amino-4-oxo-3,4,7,8-tetrahydropteridin-6-yl)-1,3-dihydroxypropan-2-yl phosphate + H+  (cytosol)

3. RXN-12358 (rxn22817_c0), EC 3.6.1.-
   H2O + (1S,2R)-1-(2-amino-4-oxo-3,4,7,8-tetrahydropteridin-6-yl)-1,3-dihydroxypropan-2-yl phosphate -> Phosphate + Dihydroneopterin  (cytosol)